Tryptophan metabolism - Staphylococcus aureus 04-02981 (MRSA)
KEGG pathway suy00380
Organism: Staphylococcus aureus 04-02981 (MRSA) (Prokaryotes > Bacteria > Bacilli > Staphylococcus)
Genes are placed on KEGG's reference pathway by orthology. The organism may not use every step.
Class: Metabolism > Amino acid metabolism

Reactions
* 3-Hydroxyanthranilate => Cinnavalininate. 2 3-Hydroxyanthranilate + 4 Oxygen <=> Cinnavalininate + 2 Superoxide + 2 Hydrogen peroxide + 2 H+ (R02670, EC 1.11.1.6). Catalysed by catalase: katA (SA2981_1289).
* Indole-3-acetaldehyde => Indole-3-acetate. Indole-3-acetaldehyde + NAD+ + H2O <=> Indole-3-acetate + NADH + H+ (R02678, EC 1.2.1.3). Catalysed by aldehyde dehydrogenase (NAD+): aldA (SA2981_0168), SA2981_2062.
* 2-Oxoadipate => Glutaryl-CoA. 2-Oxoadipate + CoA + NAD+ <=> Glutaryl-CoA + CO2 + NADH + H+ (R01933, EC 1.2.1.-). Catalysed by dihydrolipoyl dehydrogenase: pdhD (SA2981_1053), SA2981_1477; 2-oxoglutarate dehydrogenase E2 component (dihydrolipoamide succinyltransferase): odhB (SA2981_1366).
* Glutaryl-CoA => Crotonoyl-CoA. Glutaryl-CoA + Electron-transferring flavoprotein <=> Crotonoyl-CoA + Reduced electron-transferring flavoprotein + CO2 (R02488, EC 1.3.8.6). Catalysed by glutaryl-CoA dehydrogenase: SA2981_0233.
* Acetoacetyl-CoA => Acetyl-CoA. 2 Acetyl-CoA <=> CoA + Acetoacetyl-CoA (R00238, EC 2.3.1.9). Catalysed by acetyl-CoA C-acetyltransferase: 3-ketoacyl-CoA thiolase (SA2981_0352), vraB (SA2981_0553).
* 5-Hydroxyindoleacetaldehyde => 5-Hydroxyindoleacetate. 5-Hydroxyindoleacetaldehyde + NAD+ + H2O <=> 5-Hydroxyindoleacetate + H+ + NADH (R04903, EC 1.2.1.3). Catalysed by aldehyde dehydrogenase (NAD+): aldA, SA2981_2062.
